C3R17 (sirno/niche_expansion_data): Membrane Lipid Metabolism
Organism: an organism or community that the file does not name
48 reactions and 29 genes.
The model file names no subsystems; reactions are grouped by the subsystem or pathway that their identifiers have in BiGG, VMH, KEGG or MetaCyc, so a group may be only a fragment of its pathway.

reaction | equation | compartment | EC | gene rule | PMID
Acetyl-CoA C-acyltransferase (decanoyl-CoA) (r) | 3-Oxododecanoyl-CoA + CoA -> Acetyl-CoA + Decanoyl-CoA (n-C10:0CoA) | cytosol | 2.3.1.9 | SEED_fig_6666666_289152_peg_2052 or SEED_fig_6666666_289152_peg_2993 | -
Acetyl-CoA C-acetyltransferase | 2 Acetyl-CoA <-> Acetoacetyl-CoA + CoA | cytosol | 2.3.1.9 | SEED_fig_6666666_289152_peg_2052 or SEED_fig_6666666_289152_peg_2993 | -
3-hydroxyacyl-CoA dehydrogenase (acetoacetyl-CoA) | Acetoacetyl-CoA + H+ + NADH <-> (S)-3-Hydroxybutanoyl-CoA + NAD+ | cytosol | 1.1.1.35 | SEED_fig_6666666_289152_peg_2192 | -
3-hydroxyacyl-CoA dehydratase (3-hydroxybutanoyl-CoA) | (S)-3-Hydroxybutanoyl-CoA <-> Crotonoyl-CoA + H2O | cytosol | 4.2.1.55 | SEED_fig_6666666_289152_peg_1080 or SEED_fig_6666666_289152_peg_2585 | -
Acyl-CoA dehydrogenase (butanoyl-CoA) | Butanoyl-CoA + FAD <-> Crotonoyl-CoA + FADH2 | cytosol | 1.3.99.3 | SEED_fig_6666666_289152_peg_3010 or SEED_fig_6666666_289152_peg_3767 or SEED_fig_6666666_289152_peg_931 | -
Acetyl-CoA C-acyltransferase (butanoyl-CoA) (r) | Acetyl-CoA + Butanoyl-CoA <-> 3-Oxohexanoyl-CoA + CoA | cytosol | 2.3.1.9 | SEED_fig_6666666_289152_peg_2052 or SEED_fig_6666666_289152_peg_2993 | -
3-hydroxyacyl-CoA dehydrogenase (3-oxohexanoyl-CoA) | 3-Oxohexanoyl-CoA + H+ + NADH <-> (S)-3-Hydroxyhexanoyl-CoA + NAD+ | cytosol | 1.1.1.35 | SEED_fig_6666666_289152_peg_2053 or SEED_fig_6666666_289152_peg_2192 | -
3-hydroxyacyl-CoA dehydratase (3-hydroxyhexanoyl-CoA) | (S)-3-Hydroxyhexanoyl-CoA <-> H2O + Trans-Hex-2-enoyl-CoA | cytosol | 4.2.1.74 | SEED_fig_6666666_289152_peg_1080 or SEED_fig_6666666_289152_peg_2585 | -
Acyl-CoA dehydrogenase (hexanoyl-CoA) | FAD + Hexanoyl-CoA (n-C6:0CoA) <-> FADH2 + Trans-Hex-2-enoyl-CoA | cytosol | 1.3.99.3 | SEED_fig_6666666_289152_peg_3010 or SEED_fig_6666666_289152_peg_3767 or SEED_fig_6666666_289152_peg_931 | -
Acetyl-CoA C-acyltransferase (hexanoyl-CoA) (r) | Acetyl-CoA + Hexanoyl-CoA (n-C6:0CoA) <-> 3-Oxooctanoyl-CoA + CoA | cytosol | 2.3.1.9 | SEED_fig_6666666_289152_peg_2052 or SEED_fig_6666666_289152_peg_2993 | -
3-hydroxyacyl-CoA dehydrogenase (3-oxooctanoyl-CoA) | 3-Oxooctanoyl-CoA + H+ + NADH <-> (S)-3-Hydroxyoctanoyl-CoA + NAD+ | cytosol | 1.1.1.35 | SEED_fig_6666666_289152_peg_2053 or SEED_fig_6666666_289152_peg_2192 | -
3-hydroxyacyl-CoA dehydratase (3-hydroxyoctanoyl-CoA) | (S)-3-Hydroxyoctanoyl-CoA <-> H2O + Trans-Oct-2-enoyl-CoA | cytosol | 4.2.1.74 | SEED_fig_6666666_289152_peg_1080 or SEED_fig_6666666_289152_peg_2585 | -
Acyl-CoA dehydrogenase (octanoyl-CoA) | FAD + Octanoyl-CoA (n-C8:0CoA) <-> FADH2 + Trans-Oct-2-enoyl-CoA | cytosol | 1.3.99.3 | SEED_fig_6666666_289152_peg_3010 or SEED_fig_6666666_289152_peg_3767 | -
Acetyl-CoA C-acyltransferase (octanoyl-CoA) (r) | Acetyl-CoA + Octanoyl-CoA (n-C8:0CoA) <-> 3-Oxodecanoyl-CoA + CoA | cytosol | 2.3.1.9 | SEED_fig_6666666_289152_peg_2052 or SEED_fig_6666666_289152_peg_2993 | -
3-hydroxyacyl-CoA dehydrogenase (3-oxodecanoyl-CoA) | 3-Oxodecanoyl-CoA + H+ + NADH <-> (S)-3-Hydroxydecanoyl-CoA + NAD+ | cytosol | 1.1.1.35 | SEED_fig_6666666_289152_peg_2053 or SEED_fig_6666666_289152_peg_2192 | -
3-hydroxyacyl-CoA dehydratase (3-hydroxydecanoyl-CoA) | (S)-3-Hydroxydecanoyl-CoA <-> Trans-Dec-2-enoyl-CoA + H2O | cytosol | 4.2.1.74 | SEED_fig_6666666_289152_peg_1080 or SEED_fig_6666666_289152_peg_2585 | -
Acyl-CoA dehydrogenase (decanoyl-CoA) | Decanoyl-CoA (n-C10:0CoA) + FAD <-> Trans-Dec-2-enoyl-CoA + FADH2 | cytosol | 1.3.99.3 | SEED_fig_6666666_289152_peg_3010 or SEED_fig_6666666_289152_peg_3767 | -
Acetyl-CoA C-acyltransferase (dodecanoyl-CoA) (r) | Acetyl-CoA + Dodecanoyl-CoA (n-C12:0CoA) <-> 3-Oxotetradecanoyl-CoA + CoA | cytosol | 2.3.1.9 | SEED_fig_6666666_289152_peg_2052 or SEED_fig_6666666_289152_peg_2993 | -
3-hydroxyacyl-CoA dehydrogenase (3-oxotetradecanoyl-CoA) | 3-Oxotetradecanoyl-CoA + H+ + NADH <-> (S)-3-Hydroxytetradecanoyl-CoA + NAD+ | cytosol | 1.1.1.35 | SEED_fig_6666666_289152_peg_2053 or SEED_fig_6666666_289152_peg_2192 | -
3-hydroxyacyl-CoA dehydratase (3-hydroxytetradecanoyl-CoA) | (S)-3-Hydroxytetradecanoyl-CoA <-> H2O + Trans-Tetradec-2-enoyl-CoA | cytosol | 4.2.1.74 | SEED_fig_6666666_289152_peg_1080 or SEED_fig_6666666_289152_peg_2585 | -
Acyl-CoA dehydrogenase (tetradecanoyl-CoA) | FAD + Tetradecanoyl-CoA (n-C14:0CoA) <-> FADH2 + Trans-Tetradec-2-enoyl-CoA | cytosol | 1.3.99.3 | SEED_fig_6666666_289152_peg_3010 or SEED_fig_6666666_289152_peg_3767 | -
3-cis-2-trans-enoyl-CoA isomerase | Tetradecenoyl-CoA (n-C14:1CoA) <-> Trans-Tetradec-2-enoyl-CoA | cytosol | 5.3.3.8 | SEED_fig_6666666_289152_peg_1080 or SEED_fig_6666666_289152_peg_2585 | -
Acetyl-CoA C-acyltransferase (tetradecanoyl-CoA) (r) | Acetyl-CoA + Tetradecanoyl-CoA (n-C14:0CoA) <-> 3-Oxohexadecanoyl-CoA + CoA | cytosol | 2.3.1.9 | SEED_fig_6666666_289152_peg_2052 or SEED_fig_6666666_289152_peg_2993 | -
3-hydroxyacyl-CoA dehydrogenase (3-oxohexadecanoyl-CoA) | 3-Oxohexadecanoyl-CoA + H+ + NADH <-> (S)-3-Hydroxyhexadecanoyl-CoA + NAD+ | cytosol | 1.1.1.35 | SEED_fig_6666666_289152_peg_2053 or SEED_fig_6666666_289152_peg_2192 | -
3-hydroxyacyl-CoA dehydratase (3-hydroxyhexadecanoyl-CoA) | (S)-3-Hydroxyhexadecanoyl-CoA <-> H2O + Trans-Hexadec-2-enoyl-CoA | cytosol | 4.2.1.74 | SEED_fig_6666666_289152_peg_1080 or SEED_fig_6666666_289152_peg_2585 | -
Acyl-CoA dehydrogenase (hexadecanoyl-CoA) | FAD + Palmitoyl-CoA (n-C16:0CoA) <-> FADH2 + Trans-Hexadec-2-enoyl-CoA | cytosol | 1.3.99.3 | SEED_fig_6666666_289152_peg_3010 or SEED_fig_6666666_289152_peg_3767 | -
3-cis-2-trans-enoyl-CoA isomerase | Hexadecenoyl-CoA (n-C16:1CoA) <-> Trans-Hexadec-2-enoyl-CoA | cytosol | 5.3.3.8 | SEED_fig_6666666_289152_peg_1080 or SEED_fig_6666666_289152_peg_2585 | -
Acetyl-CoA acyltransferase (hexadecanoyl-CoA), (r) | 3-Oxooctadecanoyl-CoA + CoA <-> Acetyl-CoA + Palmitoyl-CoA (n-C16:0CoA) | cytosol | - | SEED_fig_6666666_289152_peg_2993 | -
Acetyl-CoA carboxylase | Acetyl-CoA + ATP + Bicarbonate -> ADP + H+ + Malonyl-CoA + Phosphate | cytosol | 6.4.1.2 | SEED_fig_6666666_289152_peg_3619 or SEED_fig_6666666_289152_peg_3940 or (SEED_fig_6666666_289152_peg_1335 and SEED_fig_6666666_289152_peg_3940) or (SEED_fig_6666666_289152_peg_1336 and SEED_fig_6666666_289152_peg_3619) or (SEED_fig_6666666_289152_peg_1336 and SEED_fig_6666666_289152_peg_3940) or (SEED_fig_6666666_289152_peg_3619 and SEED_fig_6666666_289152_peg_3940) or (SEED_fig_6666666_289152_peg_1335 and SEED_fig_6666666_289152_peg_1336 and SEED_fig_6666666_289152_peg_3940) or (SEED_fig_6666666_289152_peg_1335 and SEED_fig_6666666_289152_peg_3619 and SEED_fig_6666666_289152_peg_3940) or (SEED_fig_6666666_289152_peg_1336 and SEED_fig_6666666_289152_peg_3619 and SEED_fig_6666666_289152_peg_3940) | -
Malonyl-CoA-ACP transacylase | Acyl carrier protein + Malonyl-CoA <-> CoA + Malonyl-[acyl-carrier protein] | cytosol | 2.3.1.86 | SEED_fig_6666666_289152_peg_1350 or SEED_fig_6666666_289152_peg_325 or (SEED_fig_6666666_289152_peg_1350 and SEED_fig_6666666_289152_peg_325) or (SEED_fig_6666666_289152_peg_2709 and SEED_fig_6666666_289152_peg_325) | -
Fatty acid biosynthesis (n-C12:0) | Acetoacetyl-ACP + 14 H+ + 4 Malonyl-[acyl-carrier protein] + 10 NADPH -> 4 Acyl carrier protein + 4 CO2 + Dodecanoyl-ACP (n-C12:0ACP) + 5 H2O + 10 NADP+ | cytosol | - | (SEED_fig_6666666_289152_peg_1349 and SEED_fig_6666666_289152_peg_639) or (SEED_fig_6666666_289152_peg_639 and SEED_fig_6666666_289152_peg_640) | -
Acetyl-CoA ACP transacylase | Acyl carrier protein + Acetyl-CoA <-> Acetyl-ACP + CoA | cytosol | 2.3.1.86 | SEED_fig_6666666_289152_peg_1334 or SEED_fig_6666666_289152_peg_1349 or SEED_fig_6666666_289152_peg_1531 or SEED_fig_6666666_289152_peg_290 or SEED_fig_6666666_289152_peg_4087 or SEED_fig_6666666_289152_peg_640 or SEED_fig_6666666_289152_peg_655 or (SEED_fig_6666666_289152_peg_1350 and SEED_fig_6666666_289152_peg_4087) or (SEED_fig_6666666_289152_peg_2709 and SEED_fig_6666666_289152_peg_644) | -
Beta-ketoacyl-ACP synthase | Acetyl-ACP + H+ + Malonyl-[acyl-carrier protein] -> Acyl carrier protein + Acetoacetyl-ACP + CO2 | cytosol | 2.3.1.86 | SEED_fig_6666666_289152_peg_1334 or SEED_fig_6666666_289152_peg_1349 or SEED_fig_6666666_289152_peg_1531 or SEED_fig_6666666_289152_peg_640 or SEED_fig_6666666_289152_peg_652 or SEED_fig_6666666_289152_peg_655 or (SEED_fig_6666666_289152_peg_1349 and SEED_fig_6666666_289152_peg_290) | -
Fatty acid biosynthesis (n-C14:0) | Acetoacetyl-ACP + 17 H+ + 5 Malonyl-[acyl-carrier protein] + 12 NADPH -> 5 Acyl carrier protein + 5 CO2 + 6 H2O + Myristoyl-ACP (n-C14:0ACP) + 12 NADP+ | cytosol | - | (SEED_fig_6666666_289152_peg_1349 and SEED_fig_6666666_289152_peg_639) or (SEED_fig_6666666_289152_peg_2711 and SEED_fig_6666666_289152_peg_652) or (SEED_fig_6666666_289152_peg_639 and SEED_fig_6666666_289152_peg_640) | -
Fatty acid biosynthesis (n-C14:1) | Acetoacetyl-ACP + 16 H+ + 5 Malonyl-[acyl-carrier protein] + 11 NADPH -> 5 Acyl carrier protein + 5 CO2 + 6 H2O + 11 NADP+ + Cis-tetradec-7-enoyl-[acyl-carrier protein] (n-C14:1) | cytosol | - | SEED_fig_6666666_289152_peg_639 and SEED_fig_6666666_289152_peg_640 | -
Fatty acid biosynthesis (n-C16:0) | Acetoacetyl-ACP + 20 H+ + 6 Malonyl-[acyl-carrier protein] + 14 NADPH -> 6 Acyl carrier protein + 6 CO2 + 7 H2O + 14 NADP+ + Palmitoyl-ACP (n-C16:0ACP) | cytosol | - | (SEED_fig_6666666_289152_peg_1349 and SEED_fig_6666666_289152_peg_639) or (SEED_fig_6666666_289152_peg_2711 and SEED_fig_6666666_289152_peg_652) or (SEED_fig_6666666_289152_peg_639 and SEED_fig_6666666_289152_peg_640) | -
Fatty acid biosynthesis (n-C16:1) | Acetoacetyl-ACP + 19 H+ + 6 Malonyl-[acyl-carrier protein] + 13 NADPH -> 6 Acyl carrier protein + 6 CO2 + 7 H2O + Cis-hexadec-9-enoyl-[acyl-carrier protein] (n-C16:1) + 13 NADP+ | cytosol | - | SEED_fig_6666666_289152_peg_639 and SEED_fig_6666666_289152_peg_640 | -
Fatty acid biosynthesis (n-C18:1) | Acetoacetyl-ACP + 22 H+ + 7 Malonyl-[acyl-carrier protein] + 15 NADPH -> 7 Acyl carrier protein + 7 CO2 + 8 H2O + 15 NADP+ + Cis-octadec-11-enoyl-[acyl-carrier protein] (n-C18:1) | cytosol | - | (SEED_fig_6666666_289152_peg_2711 and SEED_fig_6666666_289152_peg_652) or (SEED_fig_6666666_289152_peg_1349 and SEED_fig_6666666_289152_peg_639 and SEED_fig_6666666_289152_peg_640) | -
3-hydroxy-myristoyl-ACP synthesis | Dodecanoyl-ACP (n-C12:0ACP) + 2 H+ + Malonyl-[acyl-carrier protein] + NADPH -> (R)-3-Hydroxytetradecanoyl-[acyl-carrier protein] + Acyl carrier protein + CO2 + NADP+ | cytosol | - | (SEED_fig_6666666_289152_peg_1349 and SEED_fig_6666666_289152_peg_290) or (SEED_fig_6666666_289152_peg_1349 and SEED_fig_6666666_289152_peg_639) or (SEED_fig_6666666_289152_peg_639 and SEED_fig_6666666_289152_peg_640) or (SEED_fig_6666666_289152_peg_1349 and SEED_fig_6666666_289152_peg_2450 and SEED_fig_6666666_289152_peg_290) or (SEED_fig_6666666_289152_peg_1349 and SEED_fig_6666666_289152_peg_290 and SEED_fig_6666666_289152_peg_3136) | -
Beta-ketoacyl-ACP synthase (2) | Acetyl-CoA + H+ + Malonyl-[acyl-carrier protein] -> Acetoacetyl-ACP + CO2 + CoA | cytosol | 2.3.1.180 | SEED_fig_6666666_289152_peg_1334 or SEED_fig_6666666_289152_peg_1349 or SEED_fig_6666666_289152_peg_4087 or SEED_fig_6666666_289152_peg_644 or SEED_fig_6666666_289152_peg_655 or (SEED_fig_6666666_289152_peg_1349 and SEED_fig_6666666_289152_peg_290) | -
Malonyl-ACP decarboxylase | H+ + Malonyl-[acyl-carrier protein] -> Acetyl-ACP + CO2 | cytosol | 4.1.1.87 | SEED_fig_6666666_289152_peg_1334 or SEED_fig_6666666_289152_peg_1349 or SEED_fig_6666666_289152_peg_640 or SEED_fig_6666666_289152_peg_655 | -
Acyl-CoA dehydrogenase (dodecanoyl-CoA) | Dodecanoyl-CoA (n-C12:0CoA) + FAD -> Trans-Dodec-2-enoyl-CoA + FADH2 | cytosol | 1.3.99.3 | SEED_fig_6666666_289152_peg_3010 or SEED_fig_6666666_289152_peg_3767 | -
3-hydroxyacyl-CoA dehydratase (3-hydroxydodecanoyl-CoA) | (S)-3-Hydroxydodecanoyl-CoA <-> Trans-Dodec-2-enoyl-CoA + H2O | cytosol | 4.2.1.74 | SEED_fig_6666666_289152_peg_1080 or SEED_fig_6666666_289152_peg_2585 | -
Acyl-CoA dehydrogenase (octadecanoyl-CoA) | FAD + Stearoyl-CoA (n-C18:0CoA) <-> FADH2 + Trans-Octadec-2-enoyl-CoA | cytosol | - | SEED_fig_6666666_289152_peg_3010 or SEED_fig_6666666_289152_peg_3767 | -
3-cis-2-trans-enoyl-CoA isomerase | Octadecenoyl-CoA (n-C18:1CoA) <-> Trans-Octadec-2-enoyl-CoA | cytosol | 5.3.3.8 | SEED_fig_6666666_289152_peg_1080 or SEED_fig_6666666_289152_peg_2585 | -
3-hydroxyacyl-CoA dehydratase (3-hydroxyoctadecanoyl-CoA) | (S)-3-Hydroxyoctadecanoyl-CoA <-> H2O + Trans-Octadec-2-enoyl-CoA | cytosol | 4.2.1.134 | SEED_fig_6666666_289152_peg_1080 or SEED_fig_6666666_289152_peg_2585 | -
3-hydroxyacyl-CoA dehydrogenase (3-oxododecanoyl-CoA) | 3-Oxododecanoyl-CoA + H+ + NADH <-> (S)-3-Hydroxydodecanoyl-CoA + NAD+ | cytosol | 1.1.1.35 | SEED_fig_6666666_289152_peg_2053 or SEED_fig_6666666_289152_peg_2192 | -
3-hydroxyacyl-CoA dehydrogenase (3-oxooctadecanoyl-CoA), peroxisomal | 3-Oxooctadecanoyl-CoA + H+ + NADH <-> (S)-3-Hydroxyoctadecanoyl-CoA + NAD+ | cytosol | 1.1.1.35 | SEED_fig_6666666_289152_peg_2192 | -

Genes: SEED_fig_6666666_289152_peg_2052, SEED_fig_6666666_289152_peg_2993, SEED_fig_6666666_289152_peg_3619, SEED_fig_6666666_289152_peg_3940, SEED_fig_6666666_289152_peg_1335, SEED_fig_6666666_289152_peg_1336, SEED_fig_6666666_289152_peg_3010, SEED_fig_6666666_289152_peg_3767, SEED_fig_6666666_289152_peg_931, SEED_fig_6666666_289152_peg_1334, SEED_fig_6666666_289152_peg_1349, SEED_fig_6666666_289152_peg_1531, SEED_fig_6666666_289152_peg_290, SEED_fig_6666666_289152_peg_4087, SEED_fig_6666666_289152_peg_640, SEED_fig_6666666_289152_peg_655, SEED_fig_6666666_289152_peg_1350, SEED_fig_6666666_289152_peg_2709, SEED_fig_6666666_289152_peg_644, SEED_fig_6666666_289152_peg_639, SEED_fig_6666666_289152_peg_2711, SEED_fig_6666666_289152_peg_652, SEED_fig_6666666_289152_peg_1080, SEED_fig_6666666_289152_peg_2585, SEED_fig_6666666_289152_peg_2192, SEED_fig_6666666_289152_peg_2053, SEED_fig_6666666_289152_peg_2450, SEED_fig_6666666_289152_peg_3136, SEED_fig_6666666_289152_peg_325